AGORA2 Lactobacillus paracasei subsp paracasei Lpp49: Vitamin B6 metabolism
Organism: Lactobacillus paracasei subsp paracasei Lpp49
7 reactions and 10 genes.
Reactions are grouped by the subsystem they have in other AGORA2 strains.

1. 4-Hydroxy-L-threonine synthase, EC 4.2.3.1
   H2O + O-Phospho-4-hydroxy-L-threonine → 4-Hydroxy-L-threonine + phosphate  (cytoplasm)
   Genes: LPP49_RS12120 or WP_016382480.1

2. 4-Hydroxy-L-threonine decarboxylase
   4-Hydroxy-L-threonine + H+ ⇌ 3-Aminopropane-1,2-diol + CO2  (cytoplasm)
   Genes: WP_016382615.1

3. Erythrose 4-phosphate dehydrogenase, EC 1.2.1.72
   D-Erythrose 4-phosphate + H2O + NAD+ ⇌ 4-Phospho-D-erythronate + 2 H+ + NADH  (cytoplasm)
   Genes: 1256213.3.1618.peg

4. Erythronate 4-phosphate (4per) dehydrogenase, EC 1.1.1.290
   4-Phospho-D-erythronate + NAD+ ⇌ H+ + NADH + 2-Oxo-3-hydroxy-4-phosphobutanoate  (cytoplasm)
   Genes: 1256213.3.2522_4.peg

5. Pyridoxamine Kinase, EC 2.7.1.35
   ATP + Pyridoxamine → ADP + H+ + Pyridoxamine 5-phosphate  (cytoplasm)
   Genes: WP_003563577.1 or LPP49_RS03165 or LPP49_RS12125 or WP_016382479.1

6. Pyridoxal Kinase, EC 2.7.1.35
   ATP + Pyridoxal → ADP + H+ + Pyridoxal 5-phosphate  (cytoplasm)
   Genes: 1256213.3.2276_11.peg

7. Pyridoxine Kinase, EC 2.7.1.35
   ATP + Pyridoxine → ADP + H+ + Pyridoxine 5-phosphate  (cytoplasm)
   Genes: WP_003563577.1 or LPP49_RS03165 or WP_016382479.1 or LPP49_RS12125